Exchange and demand reactions in Buchnera aphidicola str. Ua (Uroleucon ambrosiae)
Subsystem of KBase model GCF_000225465.1, a genome-scale metabolic model of Buchnera aphidicola str. Ua (Uroleucon ambrosiae). It holds 34 reactions.

Boundary reactions, extracellular space, leaves the system: CO2; Salicin; Sorbitol; Dulcose; D-Mannose; D-Mannitol; Sucrose; Maltose; Ursin; 4-Hydroxy-benzylalcohol; Glycerol; GLUM; PPi; TRHL; N-Acetyl-D-glucosamine; D-Fructose.
Boundary reactions, extracellular space, both ways: Co2+; Mg; Zn2+; Mn2+; Cl-; fe3; D-Glucose; NH3; Phosphate; Ca2+; K+; O2; H+; H2O; Cu2+; Sulfate.
Boundary reactions, cytosol, leaves the system: S-Adenosyl-4-methylthio-2-oxobutanoate; Biomass.